Folate metabolism in Enterococcus faecalis T1
Subsystem of AGORA2 Enterococcus faecalis T1, a genome-scale metabolic model of Enterococcus faecalis T1, version 2.01. It holds 27 reactions and 31 genes.

- chorismate + L-glutamine → 4-amino-4-deoxychorismate + L-glutamate in the cytosol. 4-amino-4-deoxychorismate synthase (EC 2.6.1.85), no gene assigned.
- 4-amino-4-deoxychorismate → 4-Aminobenzoate + H+ + Pyruvate in the cytosol. 4-aminobenzoate synthase (EC 4.1.3.38), encoded by WP_002389176.1.
- 2-Amino-4-hydroxy-6-hydroxymethyl-7,8-dihydropteridine + 4-Aminobenzoate → Dihydropteroate + H2O in the cytosol. dihydropteroate synthase (EC 2.5.1.15), encoded by (WP_002385125.1 or EFAG_RS05775) or WP_002357580.1.
- ATP + Dihydropteroate + L-glutamate → ADP + 7,8-Dihydrofolate + H+ + phosphate in the cytosol. dihydrofolate synthase (EC 6.3.2.12), encoded by 565636.4.58_11_19.peg.
- 7,8-Dihydrofolate + NADP+ ⇌ Folate + NADPH in the cytosol. dihydrofolate reductase (EC 1.5.1.3), encoded by WP_002357568.1 or EFAG_RS16935 or WP_002355209.1.
- 7,8-Dihydrofolate + H+ + NADPH ⇌ NADP+ + 5,6,7,8-Tetrahydrofolate in the cytosol. Dihydrofolate Reductase (EC 1.5.1.3), encoded by 565636.4.1838_12.peg or 565636.4.510_12.peg.
- 5-formyltetrahydrofolate(2-) + L-glutamate ⇌ H+ + N-Formyl-L-glutamate + 5,6,7,8-Tetrahydrofolate in the cytosol. 5-Formyltetrahydrofolate:L-glutamate N-formiminotransferase, encoded by WP_002392687.1 or EFAG_RS06370.
- ATP + L-glutamate + 5,6,7,8-Tetrahydrofolate → ADP + H+ + phosphate + Tetrahydrofolyl-[Glu](2) in the cytosol. TetrahydrofolateL-glutamate gamma-ligase (ADP-forming) (EC 6.3.2.17), encoded by 565636.4.58_11_19.peg.
- ATP + Formate + 5,6,7,8-Tetrahydrofolate → 10-Formyltetrahydrofolate + ADP + phosphate in the cytosol. Formate-Tetrahydrofolate Ligase (EC 6.3.2.17), encoded by WP_002357405.1 or EFAG_RS16215.
- 10-Formyltetrahydrofolate + ATP + 4 L-glutamate → 10-formyltetrahydrofolate-[Glu](5) + ADP + 3 H2O + H+ + phosphate in the cytosol. Folylpolyglutamate Synthetase (10Fthf) (EC 6.3.2.17), encoded by EFAG_RS07170 and EFAG_RS07170.
- H2O + 5,10-Methenyltetrahydrofolate ⇌ 10-Formyltetrahydrofolate + H+ in the cytosol. Methenyltetrahydrofolate Cyclohydrolase (EC 3.5.4.9), encoded by (WP_002357405.1 or EFAG_RS16215) or (EFAG_RS10185 and EFAG_RS10185).
- 5-Formiminotetrahydrofolate + L-glutamate ⇌ N-Formimidoyl-L-glutamate + H+ + 5,6,7,8-Tetrahydrofolate in the cytosol. Glutamate formiminotransferase (EC 2.1.2.5) @ Glutamate formyltransferase, encoded by WP_002392687.1 or EFAG_RS06370.
- Glycine + NAD+ + 5,6,7,8-Tetrahydrofolate → CO2 + 5,10-Methylenetetrahydrofolate + NADH + Ammonium in the cytosol. Glycine Cleavage System (EC 2.1.2.10), encoded by EFAG_RS15670 or WP_002357276.1.
- 5-Methyltetrahydrofolate + NADP+ ⇌ 2 H+ + 5,10-Methylenetetrahydrofolate + NADPH in the cytosol. methylenetetrahydrofolate reductase NADPH2 (EC 1.5.1.20), no gene assigned.
- 5,10-Methylenetetrahydrofolate + NADP+ ⇌ 5,10-Methenyltetrahydrofolate + NADPH in the cytosol. Methylenetetrahydrofolate Dehydrogenase (NADP) (EC 1.5.1.5), encoded by EFAG_RS10185 and EFAG_RS10185.
- 5-formyltetrahydrofolate(2-) + H+ ⇌ H2O + 5,10-Methenyltetrahydrofolate in the cytosol. aminomethyltransferase, encoded by EFAG_RS15670 or WP_002357276.1.
- N2-Formyl-N1-(5-phospho-D-ribosyl)glycinamide + 2 H+ + 5,6,7,8-Tetrahydrofolate ⇌ N1-(5-Phospho-D-ribosyl)glycinamide + H2O + 5,10-Methenyltetrahydrofolate in the cytosol. rxn03005, encoded by EFAG_RS15670 or WP_002357276.1.
- 2-Amino-4-hydroxy-6-hydroxymethyl-7,8-dihydropteridine diphosphate + 4-Aminobenzoate → Dihydropteroate + Diphosphate in the cytosol. dihydropteroate synthase (EC 2.5.1.15), encoded by 565636.4.22.peg.
- 7,8-dihydroneopterin 3-triphosphate(4-) + 3 H2O → Dihydroneopterin + 2 H+ + 3 phosphate in the cytosol. alkaline phosphatase (Dihydroneopterin) (EC 3.1.3.1), encoded by EFAG_RS07050 or WP_002357235.1 or WP_002357548.1 or WP_002355086.1.
- Dihydroneopterin → 2-Amino-4-hydroxy-6-hydroxymethyl-7,8-dihydropteridine + glycolaldehyde in the cytosol. dihydroneopterin aldolase (EC 4.1.2.25), encoded by 565636.4.18_7.peg.
- 2-Amino-4-hydroxy-6-hydroxymethyl-7,8-dihydropteridine + ATP → 2-Amino-4-hydroxy-6-hydroxymethyl-7,8-dihydropteridine diphosphate + AMP + H+ in the cytosol. 2-amino-4-hydroxy-6-hydroxymethyldihydropteridine diphosphokinase (EC 2.7.6.3), encoded by 565636.4.19.peg.
- meso-2,6-Diaminoheptanedioate + H2O + NADP+ ⇌ H+ + L-2-Amino-6-oxopimelate + NADPH + Ammonium in the cytosol. Meso-diaminopimelate D-dehydrogenase (EC 1.4.1.16), encoded by 565636.4.1959.peg.
- 5-formyltetrahydrofolate(2-) + ATP → ADP + 5,10-Methenyltetrahydrofolate + phosphate in the cytosol. 5-Formethyltetrahydrofolate Cyclo-Ligase (EC 6.3.3.2), encoded by WP_002385677.1 or EFAG_RS12075.
- GTP + H2O → Formamidopyrimidine nucleoside triphosphate in the cytosol. GTP 7, 8-8, 9-Dihydrolase (EC 3.5.4.16), encoded by EFAG_RS05765 or (WP_002385981.1 or EFAG_RS18355).
- Formamidopyrimidine nucleoside triphosphate + H2O → 2,5-Diaminopyrimidine nucleoside triphosphate + Formate + H+ in the cytosol. Formamidopyrimidine Nucleoside Triphosphate 7, 8-8, 9-Dihydrolase (EC 3.5.4.16), encoded by EFAG_RS05765 or (EFAG_RS18355 or WP_002385981.1).
- 2,5-Diaminopyrimidine nucleoside triphosphate → 2,5-Diamino-6-(5-triphosphoryl-3,4-trihydroxy-2-oxopentyl)- amino-4-oxopyrimidine in the cytosol. GTP 7, 8-8, 9-Dihydrolase (EC 3.5.4.16), encoded by EFAG_RS05765 or (EFAG_RS18355 or WP_002385981.1).
- 7,8-dihydroneopterin 3-triphosphate(4-) + H2O → 2,5-Diamino-6-(5-triphosphoryl-3,4-trihydroxy-2-oxopentyl)- amino-4-oxopyrimidine in the cytosol. 2-Amino-4-Hydroxy-6- (Erythro-1, 2, 3-Trihydroxypropyl) Dihydropteridine Triphosphate 7, 8-8, 9-Dihydrolase (EC 3.5.4.16), encoded by EFAG_RS05765 or (WP_002385981.1 or EFAG_RS18355).

Genes: WP_002392687.1, EFAG_RS06370, WP_002389176.1, EFAG_RS07050, WP_002357235.1, WP_002357548.1, WP_002355086.1, 565636.4.1959.peg, WP_002357568.1, EFAG_RS16935, WP_002355209.1, 565636.4.1838_12.peg, 565636.4.510_12.peg, 565636.4.58_11_19.peg, 565636.4.18_7.peg, WP_002385125.1, EFAG_RS05775, WP_002357580.1, 565636.4.22.peg, EFAG_RS15670, WP_002357276.1, EFAG_RS07170, WP_002385677.1, EFAG_RS12075, WP_002357405.1, EFAG_RS16215, 565636.4.19.peg, EFAG_RS10185, EFAG_RS05765, WP_002385981.1, EFAG_RS18355